1321940.5 (emmamglass/Bacterial_Pathogens_GENRE_Database): Pyrimidine metabolism
Organism: Helicobacter pylori UM066
48 reactions and 52 genes.
The model file names no subsystems; reactions are grouped by the subsystem or pathway that their identifiers have in BiGG, VMH, KEGG or MetaCyc, so a group may be only a fragment of its pathway.
Identifiers like heo:C694_03985 are KEGG genes, often of other species, which seem to stand in for this genome's matching genes.

reaction | equation | compartment | EC | gene rule | PMID
UTP:RNA uridylyltransferase | PPi -> UTP | cytosol | 2.7.7.48, 2.7.7.52, 2.7.7.6 | heo:C694_03985 or hpyu:K751_01155 or hpyu:K751_01625 | -
CTP synthase | H2O + ATP + L-Glutamine + UTP -> ADP + Phosphate + L-Glutamate + CTP + 2 H+ | cytosol | 6.3.4.2 | hhm:BN341_18130 or hpyu:K751_05715 | -
ATP:CDP phosphotransferase | ATP + CDP <-> ADP + CTP | cytosol | 2.7.4.6 | hpyl:HPOK310_0203 | -
CTP aminohydrolase | H2O + CTP + H+ <-> NH3 + UTP | cytosol | 3.5.4.13 | hpc:HPPC_05255 | -
Utp:Ammonia Ligase (Adp-Forming) | ATP + NH3 + UTP -> ADP + Phosphate + CTP + 2 H+ | cytosol | 6.3.4.2 | hhm:BN341_18130 or hpyu:K751_05715 | -
ATP:UDP phosphotransferase | ATP + UDP <-> ADP + UTP | cytosol | 2.7.4.6 | hpyl:HPOK310_0203 | -
Ctp:Rna Cytidylyltransferase (Dna-Directed) | PPi -> CTP | cytosol | 2.7.7.48, 2.7.7.6 | heo:C694_03985 or hpyu:K751_01155 or hpyu:K751_01625 | -
Deoxycytidine Triphosphate:Dna Deoxynucleotidyltransferase (Dna-Directed) | PPi -> dCTP | cytosol | 2.7.7.7 | hpyu:K751_01375 or hpyu:K751_00475 or hpyu:K751_05330 or hpyu:K751_04230 or got:AXE85_05415 or sta:STHERM_c22350 or hpyu:K751_08075 or hpyu:K751_00425 or hpyu:K751_03115 or rub:GBA63_16850 or hpyu:K751_01460 or ncn:BZZ01_21415 or rgn:RGna_12450 | -
Dcdp Phosphotransferase | ATP + dCDP <-> ADP + dCTP | cytosol | 2.7.4.6 | hpyl:HPOK310_0203 | -
Dctp Deaminase | H2O + H+ + dCTP <-> NH3 + dUTP | cytosol | 3.5.4.13 | hpc:HPPC_05255 | -
Dutp Pyrophosphatase | dUTP + H2O -> PPi + 2 H+ + dUMP | cytosol | 3.6.1.19, 3.6.1.23 | hhm:BN341_17700 or hpyu:K751_05030 | -
5,10-Methylenetetrahydrofolate,Nadph:Dump C-Methyltransferase | dUMP + 5-10-Methylenetetrahydrofolate + FADH2 <-> dTMP + FAD + Tetrahydrofolate | cytosol | 2.1.1.148 | hpyu:K751_00095 | -
5'-nucleotidase (dTMP) | H2O + dTMP -> Thymidine + Phosphate | cytosol | 3.1.3.35, 3.1.3.5 | tnr:Thena_1171 or hsd:SD1D_2073 or hey:MWE_1086 | -
Thymidylate Kinase | ATP + H+ + dTMP <-> ADP + dTDP | cytosol | 2.7.4.12, 2.7.4.13, 2.7.4.9 | hpyu:K751_09700 | -
Dtdp Phosphotransferase | dTDP + ATP <-> ADP + TTP | cytosol | 2.7.4.6 | hpyl:HPOK310_0203 | -
5'-Nucleotidase (Dump) | H2O + dUMP -> Phosphate + Deoxyuridine | cytosol | 3.1.3.5 | tnr:Thena_1171 or hsd:SD1D_2073 or hey:MWE_1086 | -
deoxyuridine:orthophosphate 2-deoxy-D-ribosyltransferase | Deoxyuridine + Phosphate <-> Uracil + deoxyribose-1-phosphate | cytosol | 2.4.2.1, 2.4.2.23, 2.4.2.3 | hpyu:K751_01710 or grl:LPB144_01320 | -
Deoxycytidine aminohydrolase | H2O + H+ + Deoxycytidine <-> NH3 + Deoxyuridine | cytosol | 3.5.4.14, 3.5.4.5 | dau:Daud_2046 | -
ATP:dUMP phosphotransferase | ATP + H+ + dUMP <-> ADP + dUDP | cytosol | 2.7.4.4, 2.7.4.9 | hpyu:K751_09700 | -
2'-Deoxyuridine 5'-diphosphate:oxidized-thioredoxin | UDP + trdrd <-> dUDP + trdox + H2O | cytosol | 1.17.4.1 | hpyu:K751_02205 or hpyu:K751_03990 | -
Dudp Phosphotransferase | ATP + dUDP <-> ADP + dUTP | cytosol | 2.7.4.6 | hpyl:HPOK310_0203 | -
2'-Deoxycytidine diphosphate:oxidized-thioredoxin 2'-oxidoreductase | CDP + trdrd <-> dCDP + H2O + trdox | cytosol | 1.17.4.1 | hpyu:K751_02205 or hpyu:K751_03990 | -
Thioredoxin Reductase (Nadph) | NADPH + H+ + trdox <-> NADP + trdrd | cytosol | 1.6.4.5, 1.8.1.9 | mhad:B586_16720 or hpyu:K751_01800 or hpyu:K751_04845 or tsh:Tsac_0928 | -
Deoxythymidine Triphosphate:Dna Deoxynucleotidyltransferase (Dna-Directed) | PPi -> TTP | cytosol | 2.7.7.7 | hpyu:K751_01375 or hpyu:K751_00475 or hpyu:K751_05330 or hpyu:K751_04230 or got:AXE85_05415 or sta:STHERM_c22350 or hpyu:K751_08075 or hpyu:K751_00425 or hpyu:K751_03115 or rub:GBA63_16850 or hpyu:K751_01460 or ncn:BZZ01_21415 or rgn:RGna_12450 | -
CARBPSYN-RXN | H2CO3 + H2O + 2 ATP + L-Glutamine -> Carbamoylphosphate + 2 ADP + Phosphate + L-Glutamate + 2 H+ | cytosol | 6.3.5.5 | haxi:HAALTHF_04080n or hpyu:K751_02860 or hpyu:K751_01430 | -
ASPCARBTRANS-RXN | L-Aspartate + Carbamoylphosphate -> Phosphate + H+ + N-Carbamoyl-L-aspartate | cytosol | 2.1.3.2 | hpyu:K751_05635 | -
Dihydroorotase | N-Carbamoyl-L-aspartate + H+ <-> S-Dihydroorotate + H2O | cytosol | 3.5.2.3 | hpyu:K751_06110 or hpyu:K751_03525 | -
(S)-dihydroorotate:quinone oxidoreductase | Chinone + S-Dihydroorotate <-> Orotate + Quinol | cytosol | 1.3.5.2 | hpyu:K751_05275 | -
OPRT | PPi + H+ + Orotidylic acid <-> PRPP + Orotate | cytosol | 2.4.2.10 | hpyu:K751_01325 | -
R09982 | (2Z)-3-aminoprop-2-enoate -> (2Z)-3-aminoprop-2-eneperoxoic acid | cytosol | - | atn:FM020_07960 | -
5-Methylcytosine aminohydrolase | 5-Methylcytosine + H2O + H+ <-> Thymine + NH3 | cytosol | 3.5.4.1 | loki:Lokiarch_40350 | -
Cytosine aminohydrolase | Cytosine + H2O + H+ -> NH3 + Uracil | cytosol | 3.5.4.1 | loki:Lokiarch_40350 | -
2',3'-Cyclic UMP 3'-nucleotidohydrolase | 2',3'-Cyclic UMP + H2O <-> 3'-UMP + H+ | cytosol | 3.1.4.16 | hpyu:K751_07115 | -
3'-nucleotidase (3'-UMP) | H2O + 3'-UMP -> Uridine + Phosphate | cytosol | 3.1.3.6 | hpyu:K751_07115 | -
Cytidine Deaminase | H2O + H+ + Cytidine <-> NH3 + Uridine | cytosol | 3.5.4.5 | dau:Daud_2046 | -
2',3'-Cyclic CMP 3'-nucleotidohydrolase | 2',3'-Cyclic CMP + H2O <-> 3'-CMP + H+ | cytosol | 3.1.4.16 | hpyu:K751_07115 | -
3'-nucleotidase (3'-cMP) | H2O + 3'-CMP -> Cytidine + Phosphate | cytosol | 3.1.3.6 | hpyu:K751_07115 | -
Beta-ureidopropionase | 3-Ureidopropanoate + H2O + 2 H+ -> beta-Alanine + CO2 + NH3 | cytosol | 3.5.1.6 | hhe:HH_1352 | -
3-Ureidoisobutyrate amidohydrolase | 3-Ureidoisobutyrate + H2O + 2 H+ -> L-3-Amino-isobutyrate + CO2 + NH3 | cytosol | 3.5.1.6 | hhe:HH_1352 | -
5'-Nucleotidase (Dcmp) | dCMP + H2O -> Deoxycytidine + Phosphate | cytosol | 3.1.3.-, 3.1.3.5 | tnr:Thena_1171 or hsd:SD1D_2073 or hey:MWE_1086 | -
Cytidine-5'-Monophosphate Phosphohydrolase | H2O + CMP -> Phosphate + Cytidine | cytosol | 3.1.3.5, 3.1.3.91 | tnr:Thena_1171 or hey:MWE_1086 | -
3-Hydroxypropionate:Nadp+ Oxidoreductase | Hydracrylic acid + NADP <-> 3-Oxopropanoate + NADPH + H+ | cytosol | 1.1.1.-, 1.1.1.298 | hpyu:K751_02170 | -
Atp:2'-Deoxy-5-Hydroxymethylcytidine-5'-Diphosphate Phosphotransferase | 2'-Deoxy-5-hydroxymethylcytidine-5'-diphosphate + ATP <-> 2'-Deoxy-5-hydroxymethylcytidine-5'-triphosphate + ADP | cytosol | 2.7.4.6 | hpyl:HPOK310_0203 | -
Polyribonucleotide:Phosphate Uridylyltransferase | Phosphate -> UDP | cytosol | 2.7.7.8 | hpyu:K751_01540 | -
Polyribonucleotide:Phosphate Cytidylyltransferase | Phosphate -> CDP | cytosol | 2.7.7.8 | hpyu:K751_01540 | -
ODCase | Orotidylic acid + H+ -> CO2 + UMP | cytosol | 4.1.1.23 | hpyu:K751_07735 | -
Rxnqt-4150 | UMP + H2O -> Phosphate + Uridine | cytosol | 3.1.3.5 | tnr:Thena_1171 or hey:MWE_1086 | -
Ump Kinase | ATP + H+ + UMP <-> ADP + UDP | cytosol | 2.7.4.14, 2.7.4.22, 2.7.4.4 | hpa:HPAG1_0762 | -